filtered-Reactions.tbl (DriesClose/Validation-PaRMMoSaHN): 1,2-propanediol biosynthesis from lactate (engineered)
Organism: an organism or community that the file does not name
3 reactions and 1 gene.

1. lactoyl-CoA:propanoate CoA-transferase, EC 2.8.3.1
   Propionate + Lactoyl-CoA ⇌ H+ + L-Lactate + Propionyl-CoA  (cytosol)
   Genes: NOEMGP_10680

2. Acetyl-CoA:propanoate CoA-transferase, EC 2.8.3.1
   Acetyl-CoA + Propionate ⇌ Acetate + Propionyl-CoA  (cytosol)
   Genes: NOEMGP_10680

3. rxn03798, EC 2.8.3.1
   Acetate + Lactoyl-CoA ⇌ H+ + Acetyl-CoA + L-Lactate  (cytosol)
   Genes: NOEMGP_10680